Reactions with no subsystem in an organism or community that the file does not name (part 14 of 453)
Subsystem of ATLASmodel_new (apachecolab/GEM-Generation-Pipeline), a genome-scale metabolic model of an organism or community that the file does not name. It holds 133845 reactions.

3007. R18734
   2 NADPH + Oxygen + H+ + Bluensidine <=> H2O + 2 NADP+|NADP|Nicotinamideadenine dinucleotide phosphate|beta-Nicotinamideadenine dinucleotide phosphate|TPN|Triphosphopyridinenucleotide| + Carbamate + 1-Guanidino-1-deoxy-scyllo-inositol

3008. R18735
   2 NADPH + Oxygen + H+ + Nebramycin factor 4 <=> H2O + 2 NADP+|NADP|Nicotinamideadenine dinucleotide phosphate|beta-Nicotinamideadenine dinucleotide phosphate|TPN|Triphosphopyridinenucleotide| + Kanamycin B + Carbamate

3009. R18736
   2 NADPH + Oxygen + H+ + Nebramycin 5' <=> H2O + 2 NADP+|NADP|Nicotinamideadenine dinucleotide phosphate|beta-Nicotinamideadenine dinucleotide phosphate|TPN|Triphosphopyridinenucleotide| + Tobramycin + Carbamate

3010. R18820
   2 NADPH + Oxygen + H+ + Methyl carbamate <=> H2O + 2 NADP+|NADP|Nicotinamideadenine dinucleotide phosphate|beta-Nicotinamideadenine dinucleotide phosphate|TPN|Triphosphopyridinenucleotide| + Methanol + Carbamate

3011. R17981
   2 NADPH + Oxygen + H+ + Athyriol <=> H2O + 2 NADP+|NADP|Nicotinamideadenine dinucleotide phosphate|beta-Nicotinamideadenine dinucleotide phosphate|TPN|Triphosphopyridinenucleotide| + Methanol + Norathyriol

3012. R17982
   2 NADPH + Oxygen + H+ + Bellidifolin <=> H2O + 2 NADP+|NADP|Nicotinamideadenine dinucleotide phosphate|beta-Nicotinamideadenine dinucleotide phosphate|TPN|Triphosphopyridinenucleotide| + Methanol + Demethylbellidifolin

3013. R17984
   2 NADPH + Oxygen + H+ + Hispidulin <=> H2O + 2 NADP+|NADP|Nicotinamideadenine dinucleotide phosphate|beta-Nicotinamideadenine dinucleotide phosphate|TPN|Triphosphopyridinenucleotide| + Methanol + Scutellarein

3014. R17985
   2 NADPH + Oxygen + H+ + Gentiacaulein <=> H2O + 2 NADP+|NADP|Nicotinamideadenine dinucleotide phosphate|beta-Nicotinamideadenine dinucleotide phosphate|TPN|Triphosphopyridinenucleotide| + Methanol + Swertianin

3015. R17986
   2 NADPH + Oxygen + H+ + Gentisin <=> H2O + 2 NADP+|NADP|Nicotinamideadenine dinucleotide phosphate|beta-Nicotinamideadenine dinucleotide phosphate|TPN|Triphosphopyridinenucleotide| + Methanol + Gentisein

3016. R17987
   2 NADPH + Oxygen + H+ + Isoathyriol <=> H2O + 2 NADP+|NADP|Nicotinamideadenine dinucleotide phosphate|beta-Nicotinamideadenine dinucleotide phosphate|TPN|Triphosphopyridinenucleotide| + Methanol + Norathyriol

3017. R17988
   2 NADPH + Oxygen + H+ + Isogentisin <=> H2O + 2 NADP+|NADP|Nicotinamideadenine dinucleotide phosphate|beta-Nicotinamideadenine dinucleotide phosphate|TPN|Triphosphopyridinenucleotide| + Methanol + Gentisein

3018. R17989
   2 NADPH + Oxygen + H+ + Mesuaxanthone A <=> H2O + 2 NADP+|NADP|Nicotinamideadenine dinucleotide phosphate|beta-Nicotinamideadenine dinucleotide phosphate|TPN|Triphosphopyridinenucleotide| + Methanol + 1,3,5-Trihydroxyxanthone

3019. R17990
   2 NADPH + Oxygen + H+ + 2-O-Methylswertianin <=> H2O + 2 NADP+|NADP|Nicotinamideadenine dinucleotide phosphate|beta-Nicotinamideadenine dinucleotide phosphate|TPN|Triphosphopyridinenucleotide| + Methanol + Swertianin

3020. R17991
   2 NADPH + Oxygen + H+ + Isorhamnetin <=> H2O + 2 NADP+|NADP|Nicotinamideadenine dinucleotide phosphate|beta-Nicotinamideadenine dinucleotide phosphate|TPN|Triphosphopyridinenucleotide| + Methanol + Quercetin

3021. R17992
   2 NADPH + Oxygen + H+ + Swerchirin <=> H2O + 2 NADP+|NADP|Nicotinamideadenine dinucleotide phosphate|beta-Nicotinamideadenine dinucleotide phosphate|TPN|Triphosphopyridinenucleotide| + Methanol + Bellidifolin

3022. R17993
   2 NADPH + Oxygen + H+ + Swertianin <=> H2O + 2 NADP+|NADP|Nicotinamideadenine dinucleotide phosphate|beta-Nicotinamideadenine dinucleotide phosphate|TPN|Triphosphopyridinenucleotide| + Methanol + Norswertianin

3023. R17994
   2 NADPH + Oxygen + H+ + Swertianolin <=> H2O + 2 NADP+|NADP|Nicotinamideadenine dinucleotide phosphate|beta-Nicotinamideadenine dinucleotide phosphate|TPN|Triphosphopyridinenucleotide| + Methanol + Norswertianolin

3024. R17996
   2 NADPH + Oxygen + H+ + Kaempferide <=> H2O + 2 NADP+|NADP|Nicotinamideadenine dinucleotide phosphate|beta-Nicotinamideadenine dinucleotide phosphate|TPN|Triphosphopyridinenucleotide| + Methanol + Kaempferol

3025. R17999
   2 NADPH + Oxygen + H+ + Oxyanin B <=> H2O + 2 NADP+|NADP|Nicotinamideadenine dinucleotide phosphate|beta-Nicotinamideadenine dinucleotide phosphate|TPN|Triphosphopyridinenucleotide| + Methanol + Tomentin

3026. R18000
   2 NADPH + Oxygen + H+ + Pachypodol <=> H2O + 2 NADP+|NADP|Nicotinamideadenine dinucleotide phosphate|beta-Nicotinamideadenine dinucleotide phosphate|TPN|Triphosphopyridinenucleotide| + Methanol + 3,7-Di-O-methylquercetin

3027. R14215
   NADPH + Oxygen + H+ + 3,7-Di-O-methylquercetin <=> H2O + NADP+|NADP|Nicotinamideadenine dinucleotide phosphate|beta-Nicotinamideadenine dinucleotide phosphate|TPN|Triphosphopyridinenucleotide| + Tomentin

3028. R16516
   NADH|DPNH|Reducednicotinamide adenine dinucleotide| + Oxygen + H+ + 3,7-Di-O-methylquercetin <=> H2O + NAD+|NAD|Nicotinamideadenine dinucleotide|DPN|Diphosphopyridinenucleotide|Nadide| + Tomentin

3029. R140
   NADH|DPNH|Reducednicotinamide adenine dinucleotide| + H+ + Condurangogenin A <=> NAD+|NAD|Nicotinamideadenine dinucleotide|DPN|Diphosphopyridinenucleotide|Nadide| + Condurangogenin C

3030. R915
   NADPH + H+ + Condurangogenin A <=> NADP+|NADP|Nicotinamideadenine dinucleotide phosphate|beta-Nicotinamideadenine dinucleotide phosphate|TPN|Triphosphopyridinenucleotide| + Condurangogenin C

3031. R10444
   Hydrogen peroxide|H2O2|Oxydol| + Condurangogenin C <=> 2 H2O + Condurangogenin A

3032. R822
   NADPH + H+ + 6alpha-Methylpregn-4-ene-3,11,20-trione <=> NADP+|NADP|Nicotinamideadenine dinucleotide phosphate|beta-Nicotinamideadenine dinucleotide phosphate|TPN|Triphosphopyridinenucleotide| + Medrysone

3033. R683
   NADH|DPNH|Reducednicotinamide adenine dinucleotide| + H+ + 6alpha-Methylpregn-4-ene-3,11,20-trione <=> NAD+|NAD|Nicotinamideadenine dinucleotide|DPN|Diphosphopyridinenucleotide|Nadide| + Medrysone

3034. R11357
   NADH|DPNH|Reducednicotinamide adenine dinucleotide| + Oxygen + H+ + Medrysone <=> H2O + NAD+|NAD|Nicotinamideadenine dinucleotide|DPN|Diphosphopyridinenucleotide|Nadide| + Formaldehyde + 11alpha-Hydroxyprogesterone

3035. R6001
   NADH|DPNH|Reducednicotinamide adenine dinucleotide| + H+ + 11alpha-Hydroxyprogesterone <=> NAD+|NAD|Nicotinamideadenine dinucleotide|DPN|Diphosphopyridinenucleotide|Nadide| + 11alpha-Hydroxy-5beta-pregnane-3,20-dione

3036. R6464
   NADPH + H+ + 11alpha-Hydroxyprogesterone <=> NADP+|NADP|Nicotinamideadenine dinucleotide phosphate|beta-Nicotinamideadenine dinucleotide phosphate|TPN|Triphosphopyridinenucleotide| + 11alpha-Hydroxy-5beta-pregnane-3,20-dione

3037. R9441
   Oxygen + 11alpha-Hydroxy-5beta-pregnane-3,20-dione <=> Hydrogen peroxide|H2O2|Oxydol| + 11alpha-Hydroxyprogesterone

3038. R5517
   H2O + Oxygen + 4,4'-Diaponeurosporen-4-al <=> Hydrogen peroxide|H2O2|Oxydol| + 4,4'-Diaponeurosporenic acid

3039. R1666
   H2O + NAD+|NAD|Nicotinamideadenine dinucleotide|DPN|Diphosphopyridinenucleotide|Nadide| + 4,4'-Diaponeurosporen-4-al <=> NADH|DPNH|Reducednicotinamide adenine dinucleotide| + H+ + 4,4'-Diaponeurosporenic acid

3040. R1722
   H2O + NADP+|NADP|Nicotinamideadenine dinucleotide phosphate|beta-Nicotinamideadenine dinucleotide phosphate|TPN|Triphosphopyridinenucleotide| + 4,4'-Diaponeurosporen-4-al <=> NADPH + H+ + 4,4'-Diaponeurosporenic acid

3041. R13915
   NADPH + Oxygen + H+ + 4,4'-Diaponeurosporen-4-al <=> H2O + NADP+|NADP|Nicotinamideadenine dinucleotide phosphate|beta-Nicotinamideadenine dinucleotide phosphate|TPN|Triphosphopyridinenucleotide| + 4,4'-Diaponeurosporenic acid

3042. R16144
   NADH|DPNH|Reducednicotinamide adenine dinucleotide| + Oxygen + H+ + 4,4'-Diaponeurosporen-4-al <=> H2O + NAD+|NAD|Nicotinamideadenine dinucleotide|DPN|Diphosphopyridinenucleotide|Nadide| + 4,4'-Diaponeurosporenic acid

3043. R18539
   2 NADPH + Oxygen + H+ + Glycosyl-4,4'-diaponeurosporenoate <=> H2O + 2 NADP+|NADP|Nicotinamideadenine dinucleotide phosphate|beta-Nicotinamideadenine dinucleotide phosphate|TPN|Triphosphopyridinenucleotide| + D-Glucose + 4,4'-Diaponeurosporenic acid

3044. R42311
   UDP-glucose + 4,4'-Diaponeurosporenic acid <=> UDP + Glycosyl-4,4'-diaponeurosporenoate

3045. R2350
   NADH|DPNH|Reducednicotinamide adenine dinucleotide| + H+ + Glycosyl-4,4'-diaponeurosporenoate <=> NAD+|NAD|Nicotinamideadenine dinucleotide|DPN|Diphosphopyridinenucleotide|Nadide| + D-Glucose + 4,4'-Diaponeurosporen-4-al

3046. R2649
   NADPH + H+ + Glycosyl-4,4'-diaponeurosporenoate <=> NADP+|NADP|Nicotinamideadenine dinucleotide phosphate|beta-Nicotinamideadenine dinucleotide phosphate|TPN|Triphosphopyridinenucleotide| + D-Glucose + 4,4'-Diaponeurosporen-4-al

3047. R212
   NADH|DPNH|Reducednicotinamide adenine dinucleotide| + H+ + D-galacto-Hexodialdose <=> NAD+|NAD|Nicotinamideadenine dinucleotide|DPN|Diphosphopyridinenucleotide|Nadide| + D-Glucose

3048. R141
   NADH|DPNH|Reducednicotinamide adenine dinucleotide| + H+ + Dehydrofalcarinone <=> NAD+|NAD|Nicotinamideadenine dinucleotide|DPN|Diphosphopyridinenucleotide|Nadide| + Dehydrofalcarinol

3049. R914
   NADPH + H+ + Dehydrofalcarinone <=> NADP+|NADP|Nicotinamideadenine dinucleotide phosphate|beta-Nicotinamideadenine dinucleotide phosphate|TPN|Triphosphopyridinenucleotide| + Dehydrofalcarinol

3050. R10443
   Hydrogen peroxide|H2O2|Oxydol| + Dehydrofalcarinol <=> 2 H2O + Dehydrofalcarinone

3051. R823
   NADPH + H+ + Norethynodrel <=> NADP+|NADP|Nicotinamideadenine dinucleotide phosphate|beta-Nicotinamideadenine dinucleotide phosphate|TPN|Triphosphopyridinenucleotide| + 19-Nor-17alpha-pregn-5(10)-en-20-yne-3alpha,17beta-diol

3052. R684
   NADH|DPNH|Reducednicotinamide adenine dinucleotide| + H+ + Norethynodrel <=> NAD+|NAD|Nicotinamideadenine dinucleotide|DPN|Diphosphopyridinenucleotide|Nadide| + 19-Nor-17alpha-pregn-5(10)-en-20-yne-3alpha,17beta-diol

3053. R1458
   NADH|DPNH|Reducednicotinamide adenine dinucleotide| + H+ + Norethindrone <=> NAD+|NAD|Nicotinamideadenine dinucleotide|DPN|Diphosphopyridinenucleotide|Nadide| + 19-Nor-17alpha-pregn-5(10)-en-20-yne-3alpha,17beta-diol

3054. R1486
   NADPH + H+ + Norethindrone <=> NADP+|NADP|Nicotinamideadenine dinucleotide phosphate|beta-Nicotinamideadenine dinucleotide phosphate|TPN|Triphosphopyridinenucleotide| + 19-Nor-17alpha-pregn-5(10)-en-20-yne-3alpha,17beta-diol

3055. R824
   NADPH + H+ + 3alpha,17alpha-Dihydroxy-5beta-pregnan-20-one <=> NADP+|NADP|Nicotinamideadenine dinucleotide phosphate|beta-Nicotinamideadenine dinucleotide phosphate|TPN|Triphosphopyridinenucleotide| + 5beta-Pregnane-3alpha,17alpha,20alpha-triol

3056. R685
   NADH|DPNH|Reducednicotinamide adenine dinucleotide| + H+ + 3alpha,17alpha-Dihydroxy-5beta-pregnan-20-one <=> NAD+|NAD|Nicotinamideadenine dinucleotide|DPN|Diphosphopyridinenucleotide|Nadide| + 5beta-Pregnane-3alpha,17alpha,20alpha-triol

3057. R10405
   Hydrogen peroxide|H2O2|Oxydol| + 5beta-Pregnane-3alpha,17alpha,20alpha-triol <=> 2 H2O + 3alpha,17alpha-Dihydroxy-5beta-pregnan-20-one

3058. R9403
   Oxygen + 3alpha,17alpha-Dihydroxy-5beta-pregnan-20-one <=> Hydrogen peroxide|H2O2|Oxydol| + 17alpha-Hydroxypregnenolone

3059. R5519
   H2O + Oxygen + 4'-Apo-beta,psi-caroten-4'-al <=> Hydrogen peroxide|H2O2|Oxydol| + Neurosporaxanthin

3060. R5520
   H2O + Oxygen + Pentalen-13-al <=> Hydrogen peroxide|H2O2|Oxydol| + 1-Deoxypentalenate

3061. R1887
   H2O + NAD+|NAD|Nicotinamideadenine dinucleotide|DPN|Diphosphopyridinenucleotide|Nadide| + Pentalen-13-al <=> NADH|DPNH|Reducednicotinamide adenine dinucleotide| + H+ + 1-Deoxypentalenate

3062. R2019
   H2O + NADP+|NADP|Nicotinamideadenine dinucleotide phosphate|beta-Nicotinamideadenine dinucleotide phosphate|TPN|Triphosphopyridinenucleotide| + Pentalen-13-al <=> NADPH + H+ + 1-Deoxypentalenate

3063. R13918
   NADPH + Oxygen + H+ + Pentalen-13-al <=> H2O + NADP+|NADP|Nicotinamideadenine dinucleotide phosphate|beta-Nicotinamideadenine dinucleotide phosphate|TPN|Triphosphopyridinenucleotide| + 1-Deoxypentalenate

3064. R13940
   NADPH + Oxygen + H+ + 1-Deoxypentalenate <=> H2O + NADP+|NADP|Nicotinamideadenine dinucleotide phosphate|beta-Nicotinamideadenine dinucleotide phosphate|TPN|Triphosphopyridinenucleotide| + Pentalenate

3065. R16172
   NADH|DPNH|Reducednicotinamide adenine dinucleotide| + Oxygen + H+ + 1-Deoxypentalenate <=> H2O + NAD+|NAD|Nicotinamideadenine dinucleotide|DPN|Diphosphopyridinenucleotide|Nadide| + Pentalenate

3066. R20276
   Oxygen + 2 H+ + 1-Deoxypentalenate <=> H2O + Pentalenate

3067. R143
   NADH|DPNH|Reducednicotinamide adenine dinucleotide| + H+ + Condurango glycoside A <=> NAD+|NAD|Nicotinamideadenine dinucleotide|DPN|Diphosphopyridinenucleotide|Nadide| + Condurango glycoside C

3068. R916
   NADPH + H+ + Condurango glycoside A <=> NADP+|NADP|Nicotinamideadenine dinucleotide phosphate|beta-Nicotinamideadenine dinucleotide phosphate|TPN|Triphosphopyridinenucleotide| + Condurango glycoside C

3069. R10445
   Hydrogen peroxide|H2O2|Oxydol| + Condurango glycoside C <=> 2 H2O + Condurango glycoside A

3070. R42337
   UDP-glucose + Condurango glycoside A <=> UDP + Condurango glycoside A0

3071. R42751
   ADP-glucose + Condurango glycoside A <=> ADP + Condurango glycoside A0

3072. R43455
   GDP-mannose + Condurango glycoside A <=> GDP + Condurango glycoside A0

3073. R43939
   CDP-glucose + Condurango glycoside A <=> CDP + Condurango glycoside A0

3074. R43875
   CDP + 6-(alpha-D-Mannosyl)-beta-D-mannosyl-R <=> CDP-glucose + beta-D-Galactoside

3075. R43876
   CDP-glucose + Flavonol 3-O-D-galactoside <=> CDP + Flavonol 3-O-beta-D-glucosyl-(1->2)-beta-D-glucoside

3076. R43877
   CDP-glucose + Flavonol 3-O-beta-D-glucosyl-(1->2)-beta-D-glucoside <=> CDP + Flavonol 3-O-beta-D-glucosyl-(1->2)-beta-D-glucosyl-(1->2)-beta-D-glucoside

3077. R43878
   CDP-glucose + DIBOA <=> CDP + DIBOA-glucoside

3078. R43879
   CDP + 1'-Hydroxy-gamma-carotene glucoside <=> CDP-glucose + 1'-Hydroxy-gamma-carotene

3079. R5950
   NADH|DPNH|Reducednicotinamide adenine dinucleotide| + H+ + 1'-Hydroxytorulene <=> NAD+|NAD|Nicotinamideadenine dinucleotide|DPN|Diphosphopyridinenucleotide|Nadide| + 1'-Hydroxy-gamma-carotene

3080. R6481
   NADPH + H+ + 1'-Hydroxytorulene <=> NADP+|NADP|Nicotinamideadenine dinucleotide phosphate|beta-Nicotinamideadenine dinucleotide phosphate|TPN|Triphosphopyridinenucleotide| + 1'-Hydroxy-gamma-carotene

3081. R9462
   Oxygen + 1'-Hydroxy-gamma-carotene <=> Hydrogen peroxide|H2O2|Oxydol| + 1'-Hydroxytorulene

3082. R13678
   NADPH + Oxygen + H+ + 1'-Hydroxytorulene <=> H2O + NADP+|NADP|Nicotinamideadenine dinucleotide phosphate|beta-Nicotinamideadenine dinucleotide phosphate|TPN|Triphosphopyridinenucleotide| + Deoxymyxol

3083. R15885
   NADH|DPNH|Reducednicotinamide adenine dinucleotide| + Oxygen + H+ + 1'-Hydroxytorulene <=> H2O + NAD+|NAD|Nicotinamideadenine dinucleotide|DPN|Diphosphopyridinenucleotide|Nadide| + Deoxymyxol

3084. R20152
   Oxygen + 2 H+ + 1'-Hydroxytorulene <=> H2O + Deoxymyxol

3085. R43149
   UDP-L-rhamnose + Deoxymyxol <=> UDP + (2'S)-Deoxymyxol 2'-alpha-L-fucoside

3086. R43385
   GDP-L-fucose + Deoxymyxol <=> GDP + (2'S)-Deoxymyxol 2'-alpha-L-fucoside

3087. R44293
   dTDP-6-deoxy-beta-L-talose + Deoxymyxol <=> dTDP + (2'S)-Deoxymyxol 2'-alpha-L-fucoside

3088. R46731
   Orthophosphate + (2'S)-Deoxymyxol 2'-alpha-L-fucoside <=> L-Fucose 1-phosphate + Deoxymyxol

3089. R128510
   H2O + (2'S)-Deoxymyxol 2'-alpha-L-fucoside <=> L-Rhamnose + Deoxymyxol

3090. R132825
   Deoxymyxol <=> Hydrogen peroxide|H2O2|Oxydol| + Torulene

3091. R5521
   H2O + Oxygen + 3-Oxo-5,6-dehydrosuberyl-CoA semialdehyde <=> Hydrogen peroxide|H2O2|Oxydol| + 3-Oxo-5,6-dehydrosuberyl-CoA

3092. R1888
   H2O + NAD+|NAD|Nicotinamideadenine dinucleotide|DPN|Diphosphopyridinenucleotide|Nadide| + 3-Oxo-5,6-dehydrosuberyl-CoA semialdehyde <=> NADH|DPNH|Reducednicotinamide adenine dinucleotide| + H+ + 3-Oxo-5,6-dehydrosuberyl-CoA

3093. R13921
   NADPH + Oxygen + H+ + 3-Oxo-5,6-dehydrosuberyl-CoA semialdehyde <=> H2O + NADP+|NADP|Nicotinamideadenine dinucleotide phosphate|beta-Nicotinamideadenine dinucleotide phosphate|TPN|Triphosphopyridinenucleotide| + 3-Oxo-5,6-dehydrosuberyl-CoA

3094. R16151
   NADH|DPNH|Reducednicotinamide adenine dinucleotide| + Oxygen + H+ + 3-Oxo-5,6-dehydrosuberyl-CoA semialdehyde <=> H2O + NAD+|NAD|Nicotinamideadenine dinucleotide|DPN|Diphosphopyridinenucleotide|Nadide| + 3-Oxo-5,6-dehydrosuberyl-CoA

3095. R27711
   CoA|CoenzymeA|CoA-SH| + 3-Oxo-5,6-dehydrosuberyl-CoA <=> Acetyl-CoA|Acetylcoenzyme A| + 3,4-Didehydroadipyl-CoA

3096. R13902
   NADPH + Oxygen + H+ + 3,4-Didehydroadipyl-CoA semialdehyde <=> H2O + NADP+|NADP|Nicotinamideadenine dinucleotide phosphate|beta-Nicotinamideadenine dinucleotide phosphate|TPN|Triphosphopyridinenucleotide| + 3,4-Didehydroadipyl-CoA

3097. R16131
   NADH|DPNH|Reducednicotinamide adenine dinucleotide| + Oxygen + H+ + 3,4-Didehydroadipyl-CoA semialdehyde <=> H2O + NAD+|NAD|Nicotinamideadenine dinucleotide|DPN|Diphosphopyridinenucleotide|Nadide| + 3,4-Didehydroadipyl-CoA

3098. R21421
   NADH|DPNH|Reducednicotinamide adenine dinucleotide| + Oxygen + H+ + Adipyl-CoA <=> 2 H2O + NAD+|NAD|Nicotinamideadenine dinucleotide|DPN|Diphosphopyridinenucleotide|Nadide| + 3,4-Didehydroadipyl-CoA

3099. R40761
   Malonyl-CoA + 3,4-Didehydroadipyl-CoA <=> CoA|CoenzymeA|CoA-SH| + CO2 + 3-Oxo-5,6-dehydrosuberyl-CoA

3100. R2909
   NAD+|NAD|Nicotinamideadenine dinucleotide|DPN|Diphosphopyridinenucleotide|Nadide| + CoA|CoenzymeA|CoA-SH| + Oxaloacetate <=> NADH|DPNH|Reducednicotinamide adenine dinucleotide| + CO2 + H+ + Malonyl-CoA

3101. R144
   NADH|DPNH|Reducednicotinamide adenine dinucleotide| + H+ + Aclacinomycin A <=> NAD+|NAD|Nicotinamideadenine dinucleotide|DPN|Diphosphopyridinenucleotide|Nadide| + Aclacinomycin N

3102. R932
   NADPH + H+ + Aclacinomycin A <=> NADP+|NADP|Nicotinamideadenine dinucleotide phosphate|beta-Nicotinamideadenine dinucleotide phosphate|TPN|Triphosphopyridinenucleotide| + Aclacinomycin N

3103. R44392
   dTDP-beta-L-rhodinose + Aclacinomycin S <=> dTDP + Aclacinomycin N

3104. R23687
   S-Adenosyl-L-methionine|S-Adenosylmethionine|AdoMet|SAM| + dUDP <=> S-Adenosyl-L-homocysteine|S-Adenosylhomocysteine| + H+ + dTDP

3105. R22627
   S-Adenosyl-L-methionine|S-Adenosylmethionine|AdoMet|SAM| + Esculetin <=> S-Adenosyl-L-homocysteine|S-Adenosylhomocysteine| + H+ + Scopoletin

3106. R16780
   NADH|DPNH|Reducednicotinamide adenine dinucleotide| + Oxygen + H+ + Scopoletin <=> H2O + NAD+|NAD|Nicotinamideadenine dinucleotide|DPN|Diphosphopyridinenucleotide|Nadide| + Fraxetin

3107. R145
   NADH|DPNH|Reducednicotinamide adenine dinucleotide| + H+ + Ipsdienone <=> NAD+|NAD|Nicotinamideadenine dinucleotide|DPN|Diphosphopyridinenucleotide|Nadide| + (R)-Ipsdienol

3108. R983
   NADPH + H+ + Ipsdienone <=> NADP+|NADP|Nicotinamideadenine dinucleotide phosphate|beta-Nicotinamideadenine dinucleotide phosphate|TPN|Triphosphopyridinenucleotide| + (R)-Ipsdienol

3109. R10489
   Hydrogen peroxide|H2O2|Oxydol| + (R)-Ipsdienol <=> 2 H2O + Ipsdienone

3110. R12840
   NADPH + Oxygen + H+ + Myrcene <=> H2O + NADP+|NADP|Nicotinamideadenine dinucleotide phosphate|beta-Nicotinamideadenine dinucleotide phosphate|TPN|Triphosphopyridinenucleotide| + (R)-Ipsdienol

3111. R14991
   NADH|DPNH|Reducednicotinamide adenine dinucleotide| + Oxygen + H+ + Myrcene <=> H2O + NAD+|NAD|Nicotinamideadenine dinucleotide|DPN|Diphosphopyridinenucleotide|Nadide| + (R)-Ipsdienol

3112. R20591
   Oxygen + 2 H+ + Myrcene <=> H2O + (R)-Ipsdienol

3113. R146
   NADH|DPNH|Reducednicotinamide adenine dinucleotide| + H+ + Oleanolic aldehyde <=> NAD+|NAD|Nicotinamideadenine dinucleotide|DPN|Diphosphopyridinenucleotide|Nadide| + Erythrodiol

3114. R984
   NADPH + H+ + Oleanolic aldehyde <=> NADP+|NADP|Nicotinamideadenine dinucleotide phosphate|beta-Nicotinamideadenine dinucleotide phosphate|TPN|Triphosphopyridinenucleotide| + Erythrodiol

3115. R10490
   Hydrogen peroxide|H2O2|Oxydol| + Erythrodiol <=> 2 H2O + Oleanolic aldehyde

3116. R1893
   H2O + NAD+|NAD|Nicotinamideadenine dinucleotide|DPN|Diphosphopyridinenucleotide|Nadide| + Oleanolic aldehyde <=> NADH|DPNH|Reducednicotinamide adenine dinucleotide| + H+ + Oleanolic acid

3117. R2025
   H2O + NADP+|NADP|Nicotinamideadenine dinucleotide phosphate|beta-Nicotinamideadenine dinucleotide phosphate|TPN|Triphosphopyridinenucleotide| + Oleanolic aldehyde <=> NADPH + H+ + Oleanolic acid

3118. R5528
   H2O + Oxygen + Oleanolic aldehyde <=> Hydrogen peroxide|H2O2|Oxydol| + Oleanolic acid

3119. R13763
   NADPH + Oxygen + H+ + Oleanolic acid <=> H2O + NADP+|NADP|Nicotinamideadenine dinucleotide phosphate|beta-Nicotinamideadenine dinucleotide phosphate|TPN|Triphosphopyridinenucleotide| + Crataegolic acid

3120. R16017
   NADH|DPNH|Reducednicotinamide adenine dinucleotide| + Oxygen + H+ + Oleanolic acid <=> H2O + NAD+|NAD|Nicotinamideadenine dinucleotide|DPN|Diphosphopyridinenucleotide|Nadide| + Crataegolic acid

3121. R20211
   Oxygen + 2 H+ + Oleanolic acid <=> H2O + Crataegolic acid

3122. R147
   NAD+|NAD|Nicotinamideadenine dinucleotide|DPN|Diphosphopyridinenucleotide|Nadide| + 7,9,12-Octaketide intermediate 2 <=> NADH|DPNH|Reducednicotinamide adenine dinucleotide| + H+ + 7,9,12-Octaketide intermediate 1

3123. R130840
   H2O + 7,9,12-Decaketide intermediate 1 <=> Acetoacetate + 7,9,12-Octaketide intermediate 1

3124. R130843
   H2O + 7,9,12-Decaketide intermediate 4 <=> 3-Oxopentanoic acid + 7,9,12-Octaketide intermediate 1

3125. R131028
   Aluminum acetoacetate + 7,9,12-Octaketide intermediate 1 <=> H2O + 2 Acetoacetate + 7,9,12-Decaketide intermediate 1

3126. R148
   NAD+|NAD|Nicotinamideadenine dinucleotide|DPN|Diphosphopyridinenucleotide|Nadide| + 7,9,12-Decaketide intermediate 2 <=> NADH|DPNH|Reducednicotinamide adenine dinucleotide| + H+ + 7,9,12-Decaketide intermediate 1

3127. R23241
   S-Adenosyl-L-methionine|S-Adenosylmethionine|AdoMet|SAM| + 7,9,12-Decaketide intermediate 1 <=> S-Adenosyl-L-homocysteine|S-Adenosylhomocysteine| + H+ + 7,9,12-Decaketide intermediate 4

3128. R164
   NAD+|NAD|Nicotinamideadenine dinucleotide|DPN|Diphosphopyridinenucleotide|Nadide| + 7,9,12-Decaketide intermediate 5 <=> NADH|DPNH|Reducednicotinamide adenine dinucleotide| + H+ + 7,9,12-Decaketide intermediate 4

3129. R25132
   S-Adenosyl-L-methionine|S-Adenosylmethionine|AdoMet|SAM| + 7,9,12-Decaketide intermediate 1 <=> S-Adenosyl-L-homocysteine|S-Adenosylhomocysteine| + 7,9,12-Decaketide intermediate 4

3130. R22628
   S-Adenosyl-L-methionine|S-Adenosylmethionine|AdoMet|SAM| + Fraxetin <=> S-Adenosyl-L-homocysteine|S-Adenosylhomocysteine| + H+ + Isofraxidin

3131. R18681
   2 NADPH + Oxygen + H+ + Isofraxidin <=> H2O + 2 NADP+|NADP|Nicotinamideadenine dinucleotide phosphate|beta-Nicotinamideadenine dinucleotide phosphate|TPN|Triphosphopyridinenucleotide| + Methanol + Fraxetin

3132. R18001
   2 NADPH + Oxygen + H+ + Patuletin <=> H2O + 2 NADP+|NADP|Nicotinamideadenine dinucleotide phosphate|beta-Nicotinamideadenine dinucleotide phosphate|TPN|Triphosphopyridinenucleotide| + Methanol + Quercetagetin

3133. R18002
   2 NADPH + Oxygen + H+ + Pedalitin <=> H2O + 2 NADP+|NADP|Nicotinamideadenine dinucleotide phosphate|beta-Nicotinamideadenine dinucleotide phosphate|TPN|Triphosphopyridinenucleotide| + Methanol + 6-Hydroxyluteolin

3134. R18003
   2 NADPH + Oxygen + H+ + Arecoline <=> H2O + 2 NADP+|NADP|Nicotinamideadenine dinucleotide phosphate|beta-Nicotinamideadenine dinucleotide phosphate|TPN|Triphosphopyridinenucleotide| + Methanol + Arecaidine

3135. R18006
   2 NADPH + Oxygen + H+ + Rhamnetin <=> H2O + 2 NADP+|NADP|Nicotinamideadenine dinucleotide phosphate|beta-Nicotinamideadenine dinucleotide phosphate|TPN|Triphosphopyridinenucleotide| + Methanol + Quercetin

3136. R18007
   2 NADPH + Oxygen + H+ + Sciadopitysin <=> H2O + 2 NADP+|NADP|Nicotinamideadenine dinucleotide phosphate|beta-Nicotinamideadenine dinucleotide phosphate|TPN|Triphosphopyridinenucleotide| + Methanol + Ginkgetin

3137. R18008
   2 NADPH + Oxygen + H+ + Sexangularetin <=> H2O + 2 NADP+|NADP|Nicotinamideadenine dinucleotide phosphate|beta-Nicotinamideadenine dinucleotide phosphate|TPN|Triphosphopyridinenucleotide| + Methanol + 8-Hydroxykaempferol

3138. R18009
   2 NADPH + Oxygen + H+ + Swertiajaponin <=> H2O + 2 NADP+|NADP|Nicotinamideadenine dinucleotide phosphate|beta-Nicotinamideadenine dinucleotide phosphate|TPN|Triphosphopyridinenucleotide| + Methanol + Isoorientin

3139. R18010
   2 NADPH + Oxygen + H+ + Tamarixetin <=> H2O + 2 NADP+|NADP|Nicotinamideadenine dinucleotide phosphate|beta-Nicotinamideadenine dinucleotide phosphate|TPN|Triphosphopyridinenucleotide| + Methanol + Quercetin

3140. R18011
   2 NADPH + Oxygen + H+ + Tangeretin <=> H2O + 2 NADP+|NADP|Nicotinamideadenine dinucleotide phosphate|beta-Nicotinamideadenine dinucleotide phosphate|TPN|Triphosphopyridinenucleotide| + Methanol + Gardenin B

3141. R18488
   2 NADPH + Oxygen + H+ + Gardenin B <=> H2O + 2 NADP+|NADP|Nicotinamideadenine dinucleotide phosphate|beta-Nicotinamideadenine dinucleotide phosphate|TPN|Triphosphopyridinenucleotide| + Methanol + Xanthomicrol

3142. R22954
   S-Adenosyl-L-methionine|S-Adenosylmethionine|AdoMet|SAM| + Xanthomicrol <=> S-Adenosyl-L-homocysteine|S-Adenosylhomocysteine| + H+ + Gardenin B

3143. R18489
   2 NADPH + Oxygen + H+ + Gardenin B <=> H2O + 2 NADP+|NADP|Nicotinamideadenine dinucleotide phosphate|beta-Nicotinamideadenine dinucleotide phosphate|TPN|Triphosphopyridinenucleotide| + Methanol + Nevadensin

3144. R18012
   2 NADPH + Oxygen + H+ + Tricin <=> H2O + 2 NADP+|NADP|Nicotinamideadenine dinucleotide phosphate|beta-Nicotinamideadenine dinucleotide phosphate|TPN|Triphosphopyridinenucleotide| + Methanol + 3'-O-Methyltricetin

3145. R18013
   2 NADPH + Oxygen + H+ + Wogonin <=> H2O + 2 NADP+|NADP|Nicotinamideadenine dinucleotide phosphate|beta-Nicotinamideadenine dinucleotide phosphate|TPN|Triphosphopyridinenucleotide| + Methanol + Norwogonin

3146. R18014
   2 NADPH + Oxygen + H+ + Afrormosin <=> H2O + 2 NADP+|NADP|Nicotinamideadenine dinucleotide phosphate|beta-Nicotinamideadenine dinucleotide phosphate|TPN|Triphosphopyridinenucleotide| + Methanol + Texasin

3147. R18015
   2 NADPH + Oxygen + H+ + Afrormosin <=> H2O + 2 NADP+|NADP|Nicotinamideadenine dinucleotide phosphate|beta-Nicotinamideadenine dinucleotide phosphate|TPN|Triphosphopyridinenucleotide| + Methanol + Glycitein

3148. R15793
   NADH|DPNH|Reducednicotinamide adenine dinucleotide| + Oxygen + H+ + Glycitein <=> H2O + NAD+|NAD|Nicotinamideadenine dinucleotide|DPN|Diphosphopyridinenucleotide|Nadide| + Tectorigenin

3149. R149
   NADH|DPNH|Reducednicotinamide adenine dinucleotide| + H+ + 5alpha-Pregnane-3,20-dione <=> NAD+|NAD|Nicotinamideadenine dinucleotide|DPN|Diphosphopyridinenucleotide|Nadide| + 5alpha-Pregnan-20alpha-ol-3-one

3150. R537
   NADH|DPNH|Reducednicotinamide adenine dinucleotide| + H+ + 5alpha-Pregnan-20alpha-ol-3-one <=> NAD+|NAD|Nicotinamideadenine dinucleotide|DPN|Diphosphopyridinenucleotide|Nadide| + Pregnanediol

3151. R151
   NADH|DPNH|Reducednicotinamide adenine dinucleotide| + H+ + Nootkatone <=> NAD+|NAD|Nicotinamideadenine dinucleotide|DPN|Diphosphopyridinenucleotide|Nadide| + Nootkatol

3152. R918
   NADPH + H+ + Nootkatone <=> NADP+|NADP|Nicotinamideadenine dinucleotide phosphate|beta-Nicotinamideadenine dinucleotide phosphate|TPN|Triphosphopyridinenucleotide| + Nootkatol

3153. R13798
   NADPH + Oxygen + H+ + (+)-Valencene <=> H2O + NADP+|NADP|Nicotinamideadenine dinucleotide phosphate|beta-Nicotinamideadenine dinucleotide phosphate|TPN|Triphosphopyridinenucleotide| + Nootkatol

3154. R16027
   NADH|DPNH|Reducednicotinamide adenine dinucleotide| + Oxygen + H+ + (+)-Valencene <=> H2O + NAD+|NAD|Nicotinamideadenine dinucleotide|DPN|Diphosphopyridinenucleotide|Nadide| + Nootkatol

3155. R20218
   Oxygen + 2 H+ + (+)-Valencene <=> H2O + Nootkatol

3156. R152
   NAD+|NAD|Nicotinamideadenine dinucleotide|DPN|Diphosphopyridinenucleotide|Nadide| + (5S)-Albaflavenol <=> NADH|DPNH|Reducednicotinamide adenine dinucleotide| + H+ + Albaflavenone

3157. R919
   NADP+|NADP|Nicotinamideadenine dinucleotide phosphate|beta-Nicotinamideadenine dinucleotide phosphate|TPN|Triphosphopyridinenucleotide| + (5S)-Albaflavenol <=> NADPH + H+ + Albaflavenone

3158. R153
   NADH|DPNH|Reducednicotinamide adenine dinucleotide| + H+ + Aflatoxin B1 <=> NAD+|NAD|Nicotinamideadenine dinucleotide|DPN|Diphosphopyridinenucleotide|Nadide| + Aflatoxicol

3159. R940
   NADPH + H+ + Aflatoxin B1 <=> NADP+|NADP|Nicotinamideadenine dinucleotide phosphate|beta-Nicotinamideadenine dinucleotide phosphate|TPN|Triphosphopyridinenucleotide| + Aflatoxicol

3160. R826
   NADP+|NADP|Nicotinamideadenine dinucleotide phosphate|beta-Nicotinamideadenine dinucleotide phosphate|TPN|Triphosphopyridinenucleotide| + alpha-Zearalenol <=> NADPH + H+ + Zearalenone

3161. R6437
   NADP+|NADP|Nicotinamideadenine dinucleotide phosphate|beta-Nicotinamideadenine dinucleotide phosphate|TPN|Triphosphopyridinenucleotide| + Zearalanone <=> NADPH + H+ + Zearalenone

3162. R9410
   Oxygen + Zearalanone <=> Hydrogen peroxide|H2O2|Oxydol| + Zearalenone

3163. R5522
   H2O + Oxygen + Artemisinic aldehyde <=> Hydrogen peroxide|H2O2|Oxydol| + Artemisinate

3164. R1668
   H2O + NAD+|NAD|Nicotinamideadenine dinucleotide|DPN|Diphosphopyridinenucleotide|Nadide| + Artemisinic aldehyde <=> NADH|DPNH|Reducednicotinamide adenine dinucleotide| + H+ + Artemisinate

3165. R1724
   H2O + NADP+|NADP|Nicotinamideadenine dinucleotide phosphate|beta-Nicotinamideadenine dinucleotide phosphate|TPN|Triphosphopyridinenucleotide| + Artemisinic aldehyde <=> NADPH + H+ + Artemisinate

3166. R16165
   NADH|DPNH|Reducednicotinamide adenine dinucleotide| + Oxygen + H+ + Artemisinic aldehyde <=> H2O + NAD+|NAD|Nicotinamideadenine dinucleotide|DPN|Diphosphopyridinenucleotide|Nadide| + Artemisinate

3167. R154
   NADH|DPNH|Reducednicotinamide adenine dinucleotide| + H+ + 1,2,3,4-Tetrahydro-alpha,7-dihydroxy-beta-(hydroxymethyl)-9-methoxy-3,4-dioxocyclopenta[c][1]benzopyran-6-propanal <=> NAD+|NAD|Nicotinamideadenine dinucleotide|DPN|Diphosphopyridinenucleotide|Nadide| + 6-[2,3-Dihydroxy-1-(hydroxymethyl)propyl]-1,2-dihydro-7-hydroxy-9-methoxy-cyclopenta[c][1]benzopyran-3,4-dione

3168. R155
   NADH|DPNH|Reducednicotinamide adenine dinucleotide| + H+ + alpha-(1,2-Dihydroxyethyl)-1,2,3,4-tetrahydro-7-hydroxy-9-methoxy-3,4-dioxocyclopenta[c][1]benzopyran-6-acetaldehyde <=> NAD+|NAD|Nicotinamideadenine dinucleotide|DPN|Diphosphopyridinenucleotide|Nadide| + 6-[2,3-Dihydroxy-1-(hydroxymethyl)propyl]-1,2-dihydro-7-hydroxy-9-methoxy-cyclopenta[c][1]benzopyran-3,4-dione

3169. R941
   NADPH + H+ + 1,2,3,4-Tetrahydro-alpha,7-dihydroxy-beta-(hydroxymethyl)-9-methoxy-3,4-dioxocyclopenta[c][1]benzopyran-6-propanal <=> NADP+|NADP|Nicotinamideadenine dinucleotide phosphate|beta-Nicotinamideadenine dinucleotide phosphate|TPN|Triphosphopyridinenucleotide| + 6-[2,3-Dihydroxy-1-(hydroxymethyl)propyl]-1,2-dihydro-7-hydroxy-9-methoxy-cyclopenta[c][1]benzopyran-3,4-dione

3170. R942
   NADPH + H+ + alpha-(1,2-Dihydroxyethyl)-1,2,3,4-tetrahydro-7-hydroxy-9-methoxy-3,4-dioxocyclopenta[c][1]benzopyran-6-acetaldehyde <=> NADP+|NADP|Nicotinamideadenine dinucleotide phosphate|beta-Nicotinamideadenine dinucleotide phosphate|TPN|Triphosphopyridinenucleotide| + 6-[2,3-Dihydroxy-1-(hydroxymethyl)propyl]-1,2-dihydro-7-hydroxy-9-methoxy-cyclopenta[c][1]benzopyran-3,4-dione

3171. R10461
   Hydrogen peroxide|H2O2|Oxydol| + 6-[2,3-Dihydroxy-1-(hydroxymethyl)propyl]-1,2-dihydro-7-hydroxy-9-methoxy-cyclopenta[c][1]benzopyran-3,4-dione <=> 2 H2O + 1,2,3,4-Tetrahydro-alpha,7-dihydroxy-beta-(hydroxymethyl)-9-methoxy-3,4-dioxocyclopenta[c][1]benzopyran-6-propanal

3172. R165
   NADH|DPNH|Reducednicotinamide adenine dinucleotide| + H+ + Aflatoxin B1 dialdehyde <=> NAD+|NAD|Nicotinamideadenine dinucleotide|DPN|Diphosphopyridinenucleotide|Nadide| + 1,2,3,4-Tetrahydro-alpha,7-dihydroxy-beta-(hydroxymethyl)-9-methoxy-3,4-dioxocyclopenta[c][1]benzopyran-6-propanal

3173. R943
   NADPH + H+ + Aflatoxin B1 dialdehyde <=> NADP+|NADP|Nicotinamideadenine dinucleotide phosphate|beta-Nicotinamideadenine dinucleotide phosphate|TPN|Triphosphopyridinenucleotide| + 1,2,3,4-Tetrahydro-alpha,7-dihydroxy-beta-(hydroxymethyl)-9-methoxy-3,4-dioxocyclopenta[c][1]benzopyran-6-propanal

3174. R10463
   Hydrogen peroxide|H2O2|Oxydol| + 1,2,3,4-Tetrahydro-alpha,7-dihydroxy-beta-(hydroxymethyl)-9-methoxy-3,4-dioxocyclopenta[c][1]benzopyran-6-propanal <=> 2 H2O + Aflatoxin B1 dialdehyde

3175. R156
   NADH|DPNH|Reducednicotinamide adenine dinucleotide| + H+ + Aflatoxin B1 dialdehyde <=> NAD+|NAD|Nicotinamideadenine dinucleotide|DPN|Diphosphopyridinenucleotide|Nadide| + alpha-(1,2-Dihydroxyethyl)-1,2,3,4-tetrahydro-7-hydroxy-9-methoxy-3,4-dioxocyclopenta[c][1]benzopyran-6-acetaldehyde

3176. R944
   NADPH + H+ + Aflatoxin B1 dialdehyde <=> NADP+|NADP|Nicotinamideadenine dinucleotide phosphate|beta-Nicotinamideadenine dinucleotide phosphate|TPN|Triphosphopyridinenucleotide| + alpha-(1,2-Dihydroxyethyl)-1,2,3,4-tetrahydro-7-hydroxy-9-methoxy-3,4-dioxocyclopenta[c][1]benzopyran-6-acetaldehyde

3177. R10462
   Hydrogen peroxide|H2O2|Oxydol| + 6-[2,3-Dihydroxy-1-(hydroxymethyl)propyl]-1,2-dihydro-7-hydroxy-9-methoxy-cyclopenta[c][1]benzopyran-3,4-dione <=> 2 H2O + alpha-(1,2-Dihydroxyethyl)-1,2,3,4-tetrahydro-7-hydroxy-9-methoxy-3,4-dioxocyclopenta[c][1]benzopyran-6-acetaldehyde

3178. R10464
   Hydrogen peroxide|H2O2|Oxydol| + alpha-(1,2-Dihydroxyethyl)-1,2,3,4-tetrahydro-7-hydroxy-9-methoxy-3,4-dioxocyclopenta[c][1]benzopyran-6-acetaldehyde <=> 2 H2O + Aflatoxin B1 dialdehyde

3179. R828
   NADPH + H+ + 13-OxoODE <=> NADP+|NADP|Nicotinamideadenine dinucleotide phosphate|beta-Nicotinamideadenine dinucleotide phosphate|TPN|Triphosphopyridinenucleotide| + 13(S)-HODE

3180. R9411
   Oxygen + 13(S)-HODE <=> Hydrogen peroxide|H2O2|Oxydol| + 13(S)-HOT

3181. R21429
   NADH|DPNH|Reducednicotinamide adenine dinucleotide| + Oxygen + H+ + 13(S)-HODE <=> 2 H2O + NAD+|NAD|Nicotinamideadenine dinucleotide|DPN|Diphosphopyridinenucleotide|Nadide| + 13(S)-HOT

3182. R157
   NAD+|NAD|Nicotinamideadenine dinucleotide|DPN|Diphosphopyridinenucleotide|Nadide| + 4-(Methylnitrosamino)-1-(3-pyridyl-N-oxide)-1-butanol <=> NADH|DPNH|Reducednicotinamide adenine dinucleotide| + H+ + 4-(Methylnitrosamino)-1-(1-oxido-3-pyridinyl)-1-butanone

3183. R945
   NADP+|NADP|Nicotinamideadenine dinucleotide phosphate|beta-Nicotinamideadenine dinucleotide phosphate|TPN|Triphosphopyridinenucleotide| + 4-(Methylnitrosamino)-1-(3-pyridyl-N-oxide)-1-butanol <=> NADPH + H+ + 4-(Methylnitrosamino)-1-(1-oxido-3-pyridinyl)-1-butanone

3184. R10465
   Hydrogen peroxide|H2O2|Oxydol| + 4-(Methylnitrosamino)-1-(3-pyridyl-N-oxide)-1-butanol <=> 2 H2O + 4-(Methylnitrosamino)-1-(1-oxido-3-pyridinyl)-1-butanone

3185. R159
   NAD+|NAD|Nicotinamideadenine dinucleotide|DPN|Diphosphopyridinenucleotide|Nadide| + 3-Hydroxyethylbacteriochlorophyllide a <=> NADH|DPNH|Reducednicotinamide adenine dinucleotide| + H+ + Bacteriochlorophyllide a

3186. R923
   NADP+|NADP|Nicotinamideadenine dinucleotide phosphate|beta-Nicotinamideadenine dinucleotide phosphate|TPN|Triphosphopyridinenucleotide| + 3-Hydroxyethylbacteriochlorophyllide a <=> NADPH + H+ + Bacteriochlorophyllide a

3187. R6072
   NAD+|NAD|Nicotinamideadenine dinucleotide|DPN|Diphosphopyridinenucleotide|Nadide| + Bacteriochlorophyllide a <=> NADH|DPNH|Reducednicotinamide adenine dinucleotide| + H+ + Bacteriochlorophyllide b

3188. R6544
   NADP+|NADP|Nicotinamideadenine dinucleotide phosphate|beta-Nicotinamideadenine dinucleotide phosphate|TPN|Triphosphopyridinenucleotide| + Bacteriochlorophyllide a <=> NADPH + H+ + Bacteriochlorophyllide b

3189. R9541
   Oxygen + Bacteriochlorophyllide a <=> Hydrogen peroxide|H2O2|Oxydol| + Bacteriochlorophyllide b

3190. R18148
   2 NADPH + Oxygen + H+ + Bacteriochlorophyll b <=> H2O + 2 NADP+|NADP|Nicotinamideadenine dinucleotide phosphate|beta-Nicotinamideadenine dinucleotide phosphate|TPN|Triphosphopyridinenucleotide| + Phytol + Bacteriochlorophyllide b

3191. R18147
   2 NADPH + Oxygen + H+ + Bacteriochlorophyll a <=> H2O + 2 NADP+|NADP|Nicotinamideadenine dinucleotide phosphate|beta-Nicotinamideadenine dinucleotide phosphate|TPN|Triphosphopyridinenucleotide| + Phytol + Bacteriochlorophyllide a

3192. R18197
   2 NADPH + Oxygen + H+ + Divinylchlorophyll a <=> H2O + 2 NADP+|NADP|Nicotinamideadenine dinucleotide phosphate|beta-Nicotinamideadenine dinucleotide phosphate|TPN|Triphosphopyridinenucleotide| + Phytol + Divinyl chlorophyllide a

3193. R18752
   2 NADPH + Oxygen + H+ + 7(1)-Hydroxychlorophyll a <=> H2O + 2 NADP+|NADP|Nicotinamideadenine dinucleotide phosphate|beta-Nicotinamideadenine dinucleotide phosphate|TPN|Triphosphopyridinenucleotide| + Phytol + 7(1)-Hydroxychlorophyllide a

3194. R19545
   2 NADPH + Oxygen + H+ + Chlorophyll a <=> H2O + 2 NADP+|NADP|Nicotinamideadenine dinucleotide phosphate|beta-Nicotinamideadenine dinucleotide phosphate|TPN|Triphosphopyridinenucleotide| + Phytol + Chlorophyllide

3195. R19546
   2 NADPH + Oxygen + H+ + Chlorophyll b <=> H2O + 2 NADP+|NADP|Nicotinamideadenine dinucleotide phosphate|beta-Nicotinamideadenine dinucleotide phosphate|TPN|Triphosphopyridinenucleotide| + Phytol + Chlorophyllide b

3196. R19594
   2 NADPH + Oxygen + H+ + Pheophytin a <=> H2O + 2 NADP+|NADP|Nicotinamideadenine dinucleotide phosphate|beta-Nicotinamideadenine dinucleotide phosphate|TPN|Triphosphopyridinenucleotide| + Phytol + Pheophorbide a

3197. R60177
   ATP + Phytol <=> ADP + Phytyl phosphate

3198. R60477
   ADP + Phytyl diphosphate <=> ATP + Phytyl phosphate

3199. R60815
   GTP + Phytyl phosphate <=> GDP + Phytyl diphosphate

3200. R9764
   Oxygen + Phytyl diphosphate <=> Hydrogen peroxide|H2O2|Oxydol| + Tetrahydrogeranylgeranyl diphosphate

3201. R9528
   Oxygen + Tetrahydrogeranylgeranyl diphosphate <=> Hydrogen peroxide|H2O2|Oxydol| + Dihydrogeranylgeranyl diphosphate

3202. R9527
   Oxygen + Dihydrogeranylgeranyl diphosphate <=> Hydrogen peroxide|H2O2|Oxydol| + Geranylgeranyl diphosphate